Model Exported from COBRA Toolbox (emilpaulitz/PCM): MetaCyc:vitamin E biosynthesis (tocopherols)
Organism: an organism or community that the file does not name
8 reactions and 5 genes.

- O2, oxygen + 3-(4-Hydroxyphenyl)pyruvate → CO2, carbon dioxide + Homogentisate in the chloroplast. 4-hydroxyphenylpyruvate:oxygen oxidoreductase (hydroxylating,decarboxylating); 1.13.11.27, encoded by At1g06570.
- [PR010401] Phytyl_diphosphate + Homogentisate → CO2, carbon dioxide + Diphosphate, Pyrophosphate + 2-Methyl-6-phytylquinol in the chloroplast. phytyl-diphosphate:homogentisate phytyltransferase (decarboxylating) (EC 2.5.1.115), encoded by At2g18950. Imported from aragem model, gpr from Uniprot
- S-Adenosylmethionine + 2-Methyl-6-phytylquinol ⇌ Adenosylhomocysteine + H+, proton + 2,3-Dimethyl-5-phytylquinol in the chloroplast. S-adenosyl-L-methionine:2-methyl-6-phytyl-1,4-benzoquinol C3-methyltransferase (EC 2.1.1.295), encoded by At3g63410.
- S-Adenosylmethionine + beta-Tocopherol ⇌ Adenosylhomocysteine + H+, proton + alpha-Tocopherol in the chloroplast. rxn07339, no gene assigned. Enzyme not yet characterized but beta-tocopherol can be produced and alpha-tocopherol is the most active vitamin E
- 2,3-Dimethyl-5-phytylquinol ⇌ gamma-Tocopherol in the chloroplast. gamma-tocopherol lyase (decyclizing) (EC 5.5.1.24), encoded by At4g32770.
- S-Adenosylmethionine + gamma-Tocopherol → Adenosylhomocysteine + H+, proton + alpha-Tocopherol in the chloroplast. S-adenosyl-L-methionine:gamma-tocopherol 5-O-methyltransferase (EC 2.1.1.95), encoded by At1g64970. Imported from aragem model, gpr from Uniprot
- 2-Methyl-6-phytylquinol ⇌ delta-Tocopherol in the chloroplast. delta-tocopherol lyase (decyclizing) (EC 5.5.1.24), encoded by At4g32770.
- S-Adenosylmethionine + delta-Tocopherol → Adenosylhomocysteine + H+, proton + beta-Tocopherol in the chloroplast. S-adenosyl-L-methionine:delta-tocopherol 5-O-methyltransferase (EC 2.1.1.95), encoded by At1g64970. Imported from aragem model, gpr from Uniprot

Genes: At1g64970, At2g18950, At3g63410, At4g32770, At1g06570